AGORA 1.03 Fusobacterium nucleatum subsp. nucleatum ATCC 25586: Butanoate metabolism
Organism: Fusobacterium nucleatum subsp. nucleatum ATCC 25586
17 reactions and 9 genes.

1. 2-hydroxyglutarate dehydrogenase
   2-Oxoglutarate + proton + Nicotinamide adenine dinucleotide - reduced <=> 2-hydroxyglutarate + Nicotinamide adenine dinucleotide  (cytosol)

2. (E)-Glutaconate CoA-transferase (2-hydroxyglutarate)
   2-hydroxyglutarate + Acetyl-CoA + proton <=> 2-hydroxyglutaryl-CoA + acetate  (cytosol)

3. 2-hydroxyglutaryl-CoA dehydratase
   2-hydroxyglutaryl-CoA => Glutaconoyl-CoA + Water  (cytosol)

4. Glutaconyl-CoA decarboxylase
   Glutaconoyl-CoA [cytosol] + Sodium [cytosol] => crotonoyl-CoA(4-) [cytosol] + carbon dioxide [cytosol] + Sodium [extracellular space]

5. acyl-CoA dehydrogenase (butanoyl-CoA)
   crotonoyl-CoA(4-) + proton + Nicotinamide adenine dinucleotide - reduced => Butanoyl-CoA + Nicotinamide adenine dinucleotide  (cytosol)
   Genes: g.191.peg.1851 or g.191.peg.1644 or g.191.peg.418

6. butyrate---acetoacetate CoA-transferase
   acetoacetate + Butanoyl-CoA <=> Acetoacetyl-CoA + butyrate  (cytosol)
   Genes: ((g.191.peg.1430)) or ((g.191.peg.1047 or g.191.peg.1155))

7. Acetyl-CoA:acetoacetyl-CoA transferase, reversible
   Acetoacetyl-CoA + acetate <=> acetoacetate + Acetyl-CoA  (cytosol)
   Genes: g.191.peg.1104

8. 3-keto-5-aminohexanoate cleavage enzyme
   3-keto-5-aminohexanoate + Acetyl-CoA => L-3-Aminobutyryl-CoA + acetoacetate  (cytosol)

9. acetyl-CoA: 4-hydroxybutanoate CoA transferase
   4-Hydroxybutanoate + Acetyl-CoA <=> 4-Hydroxybutyryl-CoA + acetate  (cytosol)
   Genes: g.191.peg.704

10. Butyryl-CoA:acetate CoA-transferase
   acetate + Butanoyl-CoA => Acetyl-CoA + butyrate  (cytosol)

11. (E)-Glutaconate CoA-transferase (glutarate)
   Acetyl-CoA + Glutarate <=> acetate + glutaryl-CoA(5-)  (cytosol)

12. Glutaryl-CoA dehydrogenase
   Flavin adenine dinucleotide oxidized + glutaryl-CoA(5-) + proton => Flavin adenine dinucleotide reduced + Glutaconoyl-CoA  (cytosol)

13. glutaryl-CoA dehydrogenase
   Flavin adenine dinucleotide oxidized + glutaryl-CoA(5-) + proton => crotonoyl-CoA(4-) + carbon dioxide + Flavin adenine dinucleotide reduced  (cytosol)

14. Conversion of crotonoyl-CoA to butyryl-CoA by Bcd-Etf complex
   crotonoyl-CoA(4-) + Oxidized ferredoxin + 2 proton + 2 Nicotinamide adenine dinucleotide - reduced <=> Butanoyl-CoA + Reduced ferredoxin + 2 Nicotinamide adenine dinucleotide  (cytosol)

15. Butanal:NAD+ oxidoreductase
   Butanal + Coenzyme A + Nicotinamide adenine dinucleotide <=> Butanoyl-CoA + proton + Nicotinamide adenine dinucleotide - reduced  (cytosol)

16. Ferredoxin:NAD oxidoreductase, generating a proton motive force
   Reduced ferredoxin [cytosol] + Nicotinamide adenine dinucleotide [cytosol] <=> Oxidized ferredoxin [cytosol] + proton [extracellular space] + Nicotinamide adenine dinucleotide - reduced [cytosol]

17. acetoacetyl-CoA reductase reversible
   Acetoacetyl-CoA + proton + Nicotinamide adenine dinucleotide phosphate - reduced => (S)-3-hydroxybutanoyl-CoA(4-) + Nicotinamide adenine dinucleotide phosphate  (cytosol)
   Genes: ((g.191.peg.253)) or ((g.191.peg.253))

Genes: g.191.peg.1104, g.191.peg.704, g.191.peg.1851, g.191.peg.1644, g.191.peg.418, g.191.peg.1430, g.191.peg.1047, g.191.peg.1155, g.191.peg.253